# Biosynthesis of secondary metabolites - Streptomyces albidoflavus (part 2 of 3)
KEGG pathway salb01110
Organism: Streptomyces albidoflavus (Prokaryotes > Bacteria > Actinomycetota > Streptomyces)
Derived from the reference map by orthology, which does not show that the pathway is active here.

## Ergothioneine biosynthesis, bacteria, histidine => ergothioneine (module M01062, partly present)
4) gamma-L-Glutamyl-S-(hercyn-2-yl)-L-cysteine S-oxide => S-(Hercyn-2-yl)-L-cysteine S-oxide. gamma-L-Glutamyl-S-(hercyn-2-yl)-L-cysteine S-oxide + H2O <=> S-(Hercyn-2-yl)-L-cysteine S-oxide + L-Glutamate (R11021, EC 3.5.1.118). Catalysed by gamma-glutamyl hercynylcysteine S-oxide hydrolase: XNR_5670.
5) S-(Hercyn-2-yl)-L-cysteine S-oxide => Ergothioneine. Reaction R11023. No gene is listed for this step.

## dTDP-L-Rha biosynthesis, Glc-1P => dTDP-L-Rha (module M00793, partly present)
1) D-Glucose 1-phosphate <=> dTDP-glucose. dTTP + D-Glucose 1-phosphate <=> Diphosphate + dTDP-glucose (R02328, EC 2.7.7.24). Catalysed by glucose-1-phosphate thymidylyltransferase: XNR_0593.
2) dTDP-glucose <=> dTDP-4-oxo-6-deoxy-D-glucose. dTDP-glucose <=> dTDP-4-oxo-6-deoxy-D-glucose + H2O (R06513, EC 4.2.1.46). Catalysed by dTDP-glucose 4,6-dehydratase: XNR_0594.
3) dTDP-4-oxo-6-deoxy-D-glucose <=> dTDP-4-dehydro-beta-L-rhamnose. Reaction R06514. No gene is listed for this step.
4) dTDP-4-dehydro-beta-L-rhamnose <=> dTDP-L-rhamnose. Reaction R02777. No gene is listed for this step.

## Zeaxanthin biosynthesis, lycopene => beta-carotene => zeaxanthin (module M01045, partly present)
1) Lycopene <=> gamma-Carotene (R05341, EC 5.5.1.19). Catalysed by lycopene beta-cyclase: XNR_5692.
2) gamma-Carotene <=> beta-Carotene (R03824, EC 5.5.1.19). Catalysed by lycopene beta-cyclase: XNR_5692.
3) beta-Carotene <=> beta-Cryptoxanthin. Reaction R07558. No gene is listed for this step.
4) beta-Cryptoxanthin <=> Zeaxanthin. Reaction R07559. No gene is listed for this step.

## Further reactions
  OPC8-CoA <=> trans-2-Enoyl-OPC8-CoA. OPC8-CoA + FAD <=> trans-2-Enoyl-OPC8-CoA + FADH2 (R07888, EC 1.3.3.6). Catalysed by acyl-CoA oxidase: XNR_2339, XNR_5735.
  3-Oxo-OPC8-CoA <=> OPC6-CoA. OPC6-CoA + Acetyl-CoA <=> CoA + 3-Oxo-OPC8-CoA (R07891, EC 2.3.1.16). Catalysed by acetyl-CoA acyltransferase: XNR_0766.
  OPC6-CoA <=> trans-2-Enoyl-OPC6-CoA. OPC6-CoA + FAD <=> trans-2-Enoyl-OPC6-CoA + FADH2 (R07892, EC 1.3.3.6). Catalysed by acyl-CoA oxidase: XNR_2339, XNR_5735.
  3-Oxo-OPC6-CoA <=> OPC4-CoA. OPC4-CoA + Acetyl-CoA <=> CoA + 3-Oxo-OPC6-CoA (R07895, EC 2.3.1.16). Catalysed by acetyl-CoA acyltransferase: XNR_0766.
  OPC4-CoA <=> trans-2-Enoyl-OPC4-CoA. OPC4-CoA + FAD <=> trans-2-Enoyl-OPC4-CoA + FADH2 (R07896, EC 1.3.3.6). Catalysed by acyl-CoA oxidase: XNR_2339, XNR_5735.
  3-Oxo-OPC4-CoA <=> (+)-7-Isojasmonic acid CoA. (+)-7-Isojasmonic acid CoA + Acetyl-CoA <=> CoA + 3-Oxo-OPC4-CoA (R07899, EC 2.3.1.16). Catalysed by acetyl-CoA acyltransferase: XNR_0766.
  Acetyl-CoA <=> Acetoacetyl-CoA. 2 Acetyl-CoA <=> CoA + Acetoacetyl-CoA (R00238, EC 2.3.1.16, 2.3.1.9). Catalysed by acetyl-CoA C-acetyltransferase: XNR_0217, XNR_0301, XNR_1438, XNR_1987, XNR_3582; acetyl-CoA acyltransferase: XNR_0766.
  trans-Anhydromevalonate 5-phosphate <=> Isopentenyl phosphate. trans-Anhydromevalonate 5-phosphate <=> Isopentenyl phosphate + CO2 (R12895, EC 4.1.1.126). Catalysed by flavin prenyltransferase: XNR_3566.
  Chorismate <=> 2-Amino-2-deoxyisochorismate. 2-Amino-2-deoxyisochorismate + L-Glutamate <=> Chorismate + L-Glutamine (R08956, EC 2.6.1.86). Catalysed by 2-amino-4-deoxychorismate synthase: XNR_0598, XNR_4762.
  2-Amino-2-deoxyisochorismate <=> (5S,6S)-6-Amino-5-hydroxycyclohexa-1,3-diene-1-carboxylate. 2-Amino-2-deoxyisochorismate + H2O <=> (5S,6S)-6-Amino-5-hydroxycyclohexa-1,3-diene-1-carboxylate + Pyruvate (R11463, EC 3.3.2.15). Catalysed by trans-2,3-dihydro-3-hydroxyanthranilic acid synthase: XNR_0597.
  2-Phosphoglycolate <=> Glycolate. 2-Phosphoglycolate + H2O <=> Glycolate + Orthophosphate (R01334, EC 3.1.3.18). Catalysed by phosphoglycolate phosphatase: XNR_2337, XNR_5633.
  Glycolate + Oxygen <=> Glyoxylate + Hydrogen peroxide (R00475, EC 1.1.3.15). Catalysed by glycolate dehydrogenase FAD-linked subunit: XNR_1799.
  Hydrogen peroxide <=> Oxygen. 2 Hydrogen peroxide <=> Oxygen + 2 H2O (R00009, EC 1.11.1.6). Catalysed by catalase: XNR_0640, XNR_1593, XNR_1945, XNR_4128, XNR_4489.
  Glyoxylate + L-Glutamate <=> 2-Oxoglutarate + Glycine. Glycine + 2-Oxoglutarate <=> Glyoxylate + L-Glutamate (R00372, EC 2.6.1.-). Catalysed by 2-aminoadipate transaminase: XNR_3538.
  Glycine <=> L-Serine. 5,10-Methylenetetrahydrofolate + Glycine + H2O <=> Tetrahydrofolate + L-Serine (R00945, EC 2.1.2.1). Catalysed by glycine hydroxymethyltransferase: XNR_1361.
  Glycine <=> Ammonia. Glycine + Tetrahydrofolate + NAD+ <=> 5,10-Methylenetetrahydrofolate + Ammonia + CO2 + NADH + H+ (R01221, EC 1.4.1.27). Catalysed by glycine cleavage system P protein (glycine dehydrogenase): XNR_5466; dihydrolipoyl dehydrogenase: XNR_0677, XNR_4702; glycine cleavage system T protein (aminomethyltransferase): XNR_1359; glycine cleavage system H protein: XNR_1360, XNR_3231.
  Demethylmenaquinol <=> Menaquinol. Demethylmenaquinol + S-Adenosyl-L-methionine <=> Menaquinol + S-Adenosyl-L-homocysteine (R09736, EC 2.1.1.163). Catalysed by demethylmenaquinone methyltransferase / 2-methoxy-6-polyprenyl-1,4-benzoquinol methylase: XNR_3626.
  4-Hydroxybenzoate + all-trans-Polyprenyl diphosphate <=> 4-Hydroxy-3-polyprenylbenzoate. all-trans-Polyprenyl diphosphate + 4-Hydroxybenzoate <=> 4-Hydroxy-3-polyprenylbenzoate + Diphosphate (R05000, EC 2.5.1.39). Catalysed by 4-hydroxybenzoate polyprenyltransferase: XNR_3565.
  4-Hydroxy-3-polyprenylbenzoate <=> 2-Polyprenylphenol. 2-Polyprenylphenol + CO2 <=> 4-Hydroxy-3-polyprenylbenzoate (R04985, EC 4.1.1.98). Catalysed by 4-hydroxy-3-polyprenylbenzoate decarboxylase: XNR_3564; flavin prenyltransferase: XNR_3566.
  2-Methoxy-6-all-trans-polyprenyl-1,4-benzoquinol <=> 5-Methoxy-2-methyl-3-(all-trans-polyprenyl)benzene-1,4-diol. S-Adenosyl-L-methionine + 2-Methoxy-6-all-trans-polyprenyl-1,4-benzoquinol <=> S-Adenosyl-L-homocysteine + 5-Methoxy-2-methyl-3-(all-trans-polyprenyl)benzene-1,4-diol (R09737, EC 2.1.1.201). Catalysed by demethylmenaquinone methyltransferase / 2-methoxy-6-polyprenyl-1,4-benzoquinol methylase: XNR_3626.
  3,4-Dihydroxy-L-phenylalanine <=> 4,5-seco-Dopa. 3,4-Dihydroxy-L-phenylalanine + Oxygen <=> 4,5-seco-Dopa (R08836, EC 1.13.11.-). Catalysed by 4,5-DOPA dioxygenase extradiol: XNR_2144.
  D-Fructose 6-phosphate <=> D-Mannose 6-phosphate. D-Mannose 6-phosphate <=> D-Fructose 6-phosphate (R00772, EC 5.3.1.8). Catalysed by mannose-6-phosphate isomerase: XNR_1910.
  D-Mannose 6-phosphate <=> D-Mannose 1-phosphate (R01818, EC 5.4.2.8). Catalysed by phosphomannomutase: XNR_1914, XNR_4011; mannose-1-phosphate guanylyltransferase / phosphomannomutase: XNR_5456.
  D-Mannose 1-phosphate <=> GDP-mannose. GTP + D-Mannose 1-phosphate <=> Diphosphate + GDP-mannose (R00885, EC 2.7.7.13). Catalysed by mannose-1-phosphate guanylyltransferase: XNR_1926; mannose-1-phosphate guanylyltransferase / phosphomannomutase: XNR_5456.
  Anthraniloyl-CoA <=> 2-Methylquinolin-4-ol. Anthraniloyl-CoA + 2 Malonyl-CoA <=> 2-Methylquinolin-4-ol + 3 CO2 + 3 CoA (R12049, EC 2.3.1.-). Catalysed by acyl carrier protein: XNR_4510, XNR_5887.
  Indoleglycerol phosphate <=> Indole. Indoleglycerol phosphate <=> Indole + D-Glyceraldehyde 3-phosphate (R02340, EC 4.2.1.20). Catalysed by tryptophan synthase alpha chain: XNR_0475, XNR_4842; tryptophan synthase beta chain: XNR_4841.
  L-Methionine <=> S-Adenosyl-L-methionine. Orthophosphate + Diphosphate + S-Adenosyl-L-methionine <=> ATP + L-Methionine + H2O (R00177, EC 2.5.1.6). Catalysed by S-adenosylmethionine synthetase: XNR_5375.
  L-4-Hydroxyphenylglycine + L-Arginine + L-Serine <=> Nocardicin G. 5 ATP + 3 L-4-Hydroxyphenylglycine + L-Arginine + L-Serine + H2O <=> 5 AMP + 5 Diphosphate + Nocardicin G + L-4-Hydroxyphenylglycyl-L-arginine (R10880). Catalysed by MbtH protein: XNR_0984, XNR_3143, XNR_3456.
  (S)-DNPA <=> 6-Deoxydihydrokalafungin (R06695). Catalysed by enoyl reductase: XNR_4193.
  dTDP-3-methyl-4-oxo-2,6-dideoxy-D-glucose <=> dTDP-3-methyl-4-oxo-2,6-dideoxy-L-allose (R08934, EC 5.1.3.-). Catalysed by 5-epimerase: XNR_0573.
  dTDP-3-N,N-dimethylamino-2,3,6-trideoxy-4-keto-D-glucose <=> dTDP-3-N,N-dimethylamino-4-oxo-2,3,6-trideoxy-L-allose (R11046, EC 5.1.3.-). Catalysed by 5-epimerase: XNR_0573.
  2-Hydroxy-5-methyl-1-naphthoate <=> 2,7-Dihydroxy-5-methyl-1-naphthoate. 2-Hydroxy-5-methyl-1-naphthoate + 2 Reduced ferredoxin + 2 H+ + Oxygen <=> 2,7-Dihydroxy-5-methyl-1-naphthoate + 2 Oxidized ferredoxin + H2O (R10796, EC 1.14.15.31). Catalysed by 2-hydroxy-5-methyl-1-naphthoate 7-hydroxylase: XNR_0810, XNR_2289, XNR_2319.
  delta-Carotene <=> alpha-Carotene (R06962, EC 5.5.1.19). Catalysed by lycopene beta-cyclase: XNR_5692.
  Fe-coproporphyrin III <=> Heme. Fe-coproporphyrin III + 2 Hydrogen peroxide <=> Heme + 2 CO2 + 4 H2O (R11522, EC 1.3.98.5). Catalysed by hydrogen peroxide-dependent heme synthase: XNR_0758.
  L-Arogenate <=> L-Phenylalanine. L-Arogenate <=> L-Phenylalanine + H2O + CO2 (R00691, EC 4.2.1.51). Catalysed by prephenate dehydratase: XNR_2921.
  O-Acetyl-L-serine + Hydrogen sulfide <=> L-Cysteine. O-Acetyl-L-serine + Hydrogen sulfide <=> L-Cysteine + Acetate (R00897, EC 2.5.1.47). Catalysed by cysteine synthase: XNR_0070.
  L-Lysine <=> Cadaverine. L-Lysine <=> Cadaverine + CO2 (R00462, EC 4.1.1.18). Catalysed by lysine decarboxylase: XNR_4190.
  Cadaverine => N-Hydroxycadaverine. Cadaverine + FADH2 + Oxygen <=> N-Hydroxycadaverine + FAD + H2O (R13598, EC 1.14.13.-). Catalysed by putrescine/cadaverine/1,3-diaminopropane N-hydroxylase: XNR_4189, XNR_4865.
  N-Hydroxycadaverine => N1-Hydroxy-N1-succinylcadaverine. N-Hydroxycadaverine + Succinyl-CoA <=> N1-Hydroxy-N1-succinylcadaverine + CoA (R13599, EC 2.3.1.-). Catalysed by hydroxycadaverine acyltransferase: XNR_4188.
  trans,trans-Farnesyl diphosphate <=> di-trans,poly-cis-Undecaprenyl diphosphate. trans,trans-Farnesyl diphosphate + 8 Isopentenyl diphosphate <=> di-trans,poly-cis-Undecaprenyl diphosphate + 8 Diphosphate (R06447, EC 2.5.1.31). Catalysed by undecaprenyl diphosphate synthase: XNR_4414.
  trans,trans-Farnesyl diphosphate <=> (1E,4S,5E,7R)-Germacra-1(10),5-dien-11-ol. trans,trans-Farnesyl diphosphate + H2O <=> (1E,4S,5E,7R)-Germacra-1(10),5-dien-11-ol + Diphosphate (R07647, EC 4.2.3.22). Catalysed by germacradienol/geosmin synthase: XNR_1297.
  (1E,4S,5E,7R)-Germacra-1(10),5-dien-11-ol <=> Geosmin. (1E,4S,5E,7R)-Germacra-1(10),5-dien-11-ol + H2O <=> Geosmin + Acetone (R09487, EC 4.1.99.16). Catalysed by germacradienol/geosmin synthase: XNR_1297.
  trans,trans-Farnesyl diphosphate <=> (+)-epi-Isozizaene. trans,trans-Farnesyl diphosphate <=> (+)-epi-Isozizaene + Diphosphate (R07830, EC 4.2.3.37). Catalysed by epi-isozizaene synthase: XNR_1580.
  Links (+)-epi-Isozizaene and (5S)-Albaflavenol. (+)-epi-Isozizaene + 2 Reduced [2Fe-2S] ferredoxin + 2 H+ + Oxygen <=> (5S)-Albaflavenol + 2 Oxidized [2Fe-2S] ferredoxin + H2O (R08851, EC 1.14.15.39). Catalysed by epi-isozizaene 5-monooxygenase / beta-farnesene synthase: XNR_1579.
  Links (5S)-Albaflavenol and Albaflavenone. (5S)-Albaflavenol + 2 Reduced [2Fe-2S] ferredoxin + 2 H+ + Oxygen <=> Albaflavenone + 2 Oxidized [2Fe-2S] ferredoxin + 2 H2O (R08852, EC 1.14.15.39). Catalysed by epi-isozizaene 5-monooxygenase / beta-farnesene synthase: XNR_1579.
  Links (+)-epi-Isozizaene and (5R)-Albaflavenol. (+)-epi-Isozizaene + 2 Reduced [2Fe-2S] ferredoxin + 2 H+ + Oxygen <=> (5R)-Albaflavenol + 2 Oxidized [2Fe-2S] ferredoxin + H2O (R08853, EC 1.14.15.39). Catalysed by epi-isozizaene 5-monooxygenase / beta-farnesene synthase: XNR_1579.
  Links (5R)-Albaflavenol and Albaflavenone. (5R)-Albaflavenol + 2 Reduced [2Fe-2S] ferredoxin + 2 H+ + Oxygen <=> Albaflavenone + 2 Oxidized [2Fe-2S] ferredoxin + 2 H2O (R08854, EC 1.14.15.39). Catalysed by epi-isozizaene 5-monooxygenase / beta-farnesene synthase: XNR_1579.
  trans,trans-Farnesyl diphosphate <=> beta-Farnesene. trans,trans-Farnesyl diphosphate <=> beta-Farnesene + Diphosphate (R08695, EC 4.2.3.47). Catalysed by epi-isozizaene 5-monooxygenase / beta-farnesene synthase: XNR_1579.
  Acyl-carrier protein + Malonyl-CoA <=> Malonyl-[acyl-carrier protein]. Malonyl-CoA + Acyl-carrier protein <=> CoA + Malonyl-[acyl-carrier protein] (R01626, EC 2.3.1.39). Catalysed by [acyl-carrier-protein] S-malonyltransferase: XNR_4512.
  Ultra-long-chain mono-unsaturated trans-2-enoyl-[acyl-carrier protein] <=> Ultra-long-chain mono-unsaturated acyl-[acyl-carrier protein]. Ultra-long-chain mono-unsaturated acyl-[acyl-carrier protein] + NAD+ <=> Ultra-long-chain mono-unsaturated trans-2-enoyl-[acyl-carrier protein] + NADH + H+ (R13269, EC 1.3.1.118). Catalysed by meromycolic acid enoyl-[acyl-carrier protein] reductase: XNR_5008.
  Ultra-long-chain di-unsaturated trans-2-enoyl-[acyl-carrier protein] <=> Ultra-long-chain di-unsaturated acyl-[acyl-carrier protein]. Ultra-long-chain di-unsaturated acyl-[acyl-carrier protein] + NAD+ <=> Ultra-long-chain di-unsaturated trans-2-enoyl-[acyl-carrier protein] + NADH + H+ (R13273, EC 1.3.1.118). Catalysed by meromycolic acid enoyl-[acyl-carrier protein] reductase: XNR_5008.
  Acetyl-CoA <=> Malonyl-CoA. ATP + Acetyl-CoA + HCO3- <=> ADP + Orthophosphate + Malonyl-CoA (R00742, EC 6.4.1.2). Catalysed by acetyl-CoA/propionyl-CoA/long-chain acyl-CoA carboxylase, biotin carboxylase, biotin carboxyl carrier protein: XNR_4019.
  Acetaldehyde <=> Acetate. Acetaldehyde + NAD+ + H2O <=> Acetate + NADH + H+ (R00710, EC 1.2.1.3). Catalysed by aldehyde dehydrogenase (NAD+): XNR_3418, XNR_4007.
  Acetate <=> Acetyl-CoA. ATP + Acetate + CoA <=> AMP + Diphosphate + Acetyl-CoA (R00235, EC 6.2.1.1). Catalysed by acetyl-CoA synthetase: XNR_0644, XNR_2720.
  Propanoyl-CoA + Acetyl-CoA <=> 2-Methylacetoacetyl-CoA. Propanoyl-CoA + Acetyl-CoA <=> CoA + 2-Methylacetoacetyl-CoA (R00927, EC 2.3.1.16). Catalysed by acetyl-CoA acyltransferase: XNR_0766.
  cis-beta-D-Glucosyl-2-hydroxycinnamate <=> cis-2-Hydroxycinnamate. cis-beta-D-Glucosyl-2-hydroxycinnamate + H2O <=> cis-2-Hydroxycinnamate + D-Glucose (R04998, EC 3.2.1.21). Catalysed by beta-glucosidase: XNR_4506; beta-glucosidase: XNR_1973, XNR_3888, XNR_4170, XNR_5608.
  Malonyl-CoA <=> Dodecanoyl-[acyl-carrier protein]. Malonyl-CoA + Acetyl-CoA <=> Dodecanoyl-[acyl-carrier protein] (R11671). Catalysed by 3-oxoacyl-[acyl-carrier protein] reductase: XNR_0913, XNR_3581, XNR_4461, XNR_4989, XNR_5007, XNR_5492, XNR_5537; [acyl-carrier-protein] S-malonyltransferase: XNR_4512.
  L-Aspartate <=> Oxaloacetate. L-Aspartate + 2-Oxoglutarate <=> Oxaloacetate + L-Glutamate (R00355, EC 2.6.1.1). Catalysed by aspartate aminotransferase: XNR_3703.
  Phosphoenolpyruvate + Glycerone <=> Pyruvate + Glycerone phosphate (R01012, EC 2.7.1.121). Catalysed by phosphoenolpyruvate---glycerone phosphotransferase subunit DhaK: XNR_4678.
  Glycerone phosphate <=> sn-Glycerol 1-phosphate. sn-Glycerol 1-phosphate + NAD+ <=> Glycerone phosphate + NADH + H+ (R05679, EC 1.1.1.261). Catalysed by glycerol-1-phosphate dehydrogenase [NAD(P)+]: XNR_0277.
  Glycerone phosphate <=> sn-Glycerol 1-phosphate. sn-Glycerol 1-phosphate + NADP+ <=> Glycerone phosphate + NADPH + H+ (R05680, EC 1.1.1.261). Catalysed by glycerol-1-phosphate dehydrogenase [NAD(P)+]: XNR_0277.
  Pyruvate <=> Phosphoenolpyruvate. ATP + Pyruvate <=> ADP + Phosphoenolpyruvate (R00200, EC 2.7.1.40). Catalysed by pyruvate kinase: XNR_1410, XNR_4867.
  Pyruvate <=> Acetyl-CoA. Pyruvate + CoA + NAD+ <=> Acetyl-CoA + CO2 + NADH + H+ (R00209, EC 1.2.1.104). Catalysed by pyruvate dehydrogenase E1 component: XNR_0839, XNR_4526, XNR_4699; dihydrolipoyl dehydrogenase: XNR_0677, XNR_4702; pyruvate dehydrogenase E2 component (dihydrolipoyllysine-residue acetyltransferase): XNR_4701.
  Pyruvate <=> Acetyl-CoA. 2 Reduced ferredoxin + Acetyl-CoA + CO2 + 2 H+ <=> 2 Oxidized ferredoxin + Pyruvate + CoA (R01196, EC 1.2.7.11). Catalysed by 2-oxoglutarate/2-oxoacid ferredoxin oxidoreductase subunit alpha: XNR_3673; 2-oxoglutarate/2-oxoacid ferredoxin oxidoreductase subunit beta: XNR_3672.
  Oxaloacetate <=> Phosphoenolpyruvate. GTP + Oxaloacetate <=> GDP + Phosphoenolpyruvate + CO2 (R00431, EC 4.1.1.32). Catalysed by phosphoenolpyruvate carboxykinase (GTP): XNR_4062.
  Oxaloacetate <=> Phosphoenolpyruvate. ITP + Oxaloacetate <=> IDP + Phosphoenolpyruvate + CO2 (R00726, EC 4.1.1.32). Catalysed by phosphoenolpyruvate carboxykinase (GTP): XNR_4062.
  4-Coumarate <=> 4-Hydroxystyrene. 4-Coumarate <=> 4-Hydroxystyrene + CO2 (R02952, EC 4.1.1.102). Catalysed by flavin prenyltransferase: XNR_3566.
  Dopamine <=> 3,4-Dihydroxyphenylacetaldehyde. Dopamine + H2O + Oxygen <=> 3,4-Dihydroxyphenylacetaldehyde + Ammonia + Hydrogen peroxide (R04300, EC 1.4.3.4). Catalysed by monoamine oxidase: XNR_5488.
  L-Tyrosine <=> 3-(4-Hydroxyphenyl)pyruvate. L-Tyrosine + 2-Oxoglutarate <=> 3-(4-Hydroxyphenyl)pyruvate + L-Glutamate (R00734, EC 2.6.1.1, 2.6.1.9). Catalysed by aspartate aminotransferase: XNR_3703; histidinol-phosphate aminotransferase: XNR_2937, XNR_4825, XNR_4967.
  all-trans-Neurosporene <=> beta-Zeacarotene (R04801, EC 5.5.1.19). Catalysed by lycopene beta-cyclase: XNR_5692.
  Isopentenyl diphosphate + Geranyl diphosphate <=> 2-cis,6-trans-Farnesyl diphosphate. Geranyl diphosphate + Isopentenyl diphosphate <=> 2-cis,6-trans-Farnesyl diphosphate + Diphosphate (R08528, EC 2.5.1.68). Catalysed by short-chain Z-isoprenyl diphosphate synthase: XNR_4115.
  Dimethylallyl diphosphate <=> tRNA containing 6-isopentenyladenosine. Dimethylallyl diphosphate + tRNA adenine <=> Diphosphate + tRNA containing 6-isopentenyladenosine (R01122, EC 2.5.1.75). Catalysed by tRNA dimethylallyltransferase: XNR_1074.
  Dimethylallyl diphosphate <=> 1-Hydroxy-2-methyl-2-butenyl 4-diphosphate. Dimethylallyl diphosphate + 2 Oxidized ferredoxin + H2O <=> 1-Hydroxy-2-methyl-2-butenyl 4-diphosphate + 2 Reduced ferredoxin + 2 H+ (R08210, EC 1.17.7.4). Catalysed by 4-hydroxy-3-methylbut-2-en-1-yl diphosphate reductase: XNR_4145.
  Chorismate <=> 3-[(1-Carboxyvinyl)oxy]benzoate. Chorismate <=> 3-[(1-Carboxyvinyl)oxy]benzoate + H2O (R10666, EC 4.2.1.151). Catalysed by chorismate dehydratase: XNR_3585.
  3-[(1-Carboxyvinyl)oxy]benzoate <=> 6-Amino-6-deoxyfutalosine. S-Adenosyl-L-methionine + 3-[(1-Carboxyvinyl)oxy]benzoate + H2O <=> 6-Amino-6-deoxyfutalosine + L-Methionine + HCO3- (R10667, EC 2.5.1.120). Catalysed by aminodeoxyfutalosine synthase: XNR_3569.
  Dehypoxanthine futalosine <=> Cyclic dehypoxanthine futalosine. Dehypoxanthine futalosine + S-Adenosyl-L-methionine <=> Cyclic dehypoxanthine futalosine + 5'-Deoxyadenosine + L-Methionine (R08588, EC 1.21.98.1). Catalysed by cyclic dehypoxanthinyl futalosine synthase: XNR_3624.
  Cyclic dehypoxanthine futalosine <=> 1,4-Dihydroxy-6-naphthoate. Cyclic dehypoxanthine futalosine <=> 1,4-Dihydroxy-6-naphthoate + Glycerone (R08589, EC 4.1.99.29). Catalysed by 5,8-dihydroxy-2-naphthoate synthase: XNR_2325.
  Menaquinone <=> Menaquinol. Menaquinone + H+ + NADH <=> Menaquinol + NAD+ (R02964, EC 1.6.5.2). Catalysed by NAD(P)H dehydrogenase (quinone): XNR_2670; NAD(P)H dehydrogenase (quinone): XNR_3421; NAD(P)H dehydrogenase (quinone): XNR_0467, XNR_3670.
  6-Amino-6-deoxyfutalosine <=> Futalosine. 6-Amino-6-deoxyfutalosine + H2O <=> Futalosine + Ammonia (R10695, EC 3.5.4.40). Catalysed by aminodeoxyfutalosine deaminase: XNR_1181.
  Futalosine <=> Dehypoxanthine futalosine. Futalosine + H2O <=> Dehypoxanthine futalosine + Hypoxanthine (R08587, EC 3.2.2.26). Catalysed by futalosine hydrolase: XNR_2324.
  (2S,3S)-2,3-Dihydro-2,3-dihydroxybenzoate <=> 2,3-Dihydroxybenzoate. (2S,3S)-2,3-Dihydro-2,3-dihydroxybenzoate + NAD+ <=> 2,3-Dihydroxybenzoate + NADH + H+ (R01505, EC 1.3.1.28). Catalysed by 2,3-dihydro-2,3-dihydroxybenzoate dehydrogenase: XNR_0596.
  2,3-Dihydroxybenzoate <=> Enterochelin. 6 ATP + 3 2,3-Dihydroxybenzoate + 3 L-Serine <=> Enterochelin + 6 AMP + 6 Diphosphate (R07644, EC 6.3.2.14). Catalysed by enterobactin synthetase component D / holo-[acyl-carrier protein] synthase: XNR_5716.
  Phylloquinol <=> Phylloquinone. Phylloquinone + NADH + H+ <=> Phylloquinol + NAD+ (R03816, EC 1.6.5.2). Catalysed by NAD(P)H dehydrogenase (quinone): XNR_2670; NAD(P)H dehydrogenase (quinone): XNR_3421; NAD(P)H dehydrogenase (quinone): XNR_0467, XNR_3670.
  L-Valine <=> 3-Methyl-2-oxobutanoic acid. L-Valine + Pyruvate <=> 3-Methyl-2-oxobutanoic acid + L-Alanine (R01215, EC 2.6.1.66). Catalysed by alanine-synthesizing transaminase: XNR_2513, XNR_4064.
  L-Valine <=> 3-Methyl-2-oxobutanoic acid. L-Valine + H2O + NAD+ <=> 3-Methyl-2-oxobutanoic acid + Ammonia + NADH + H+ (R01434, EC 1.4.1.23). Catalysed by valine dehydrogenase (NAD+): XNR_2839.
  2-Oxoglutarate <=> Succinyl-CoA. 2 Reduced ferredoxin + Succinyl-CoA + CO2 + 2 H+ <=> 2 Oxidized ferredoxin + 2-Oxoglutarate + CoA (R01197, EC 1.2.7.11, 1.2.7.3). Catalysed by 2-oxoglutarate/2-oxoacid ferredoxin oxidoreductase subunit alpha: XNR_3673; 2-oxoglutarate/2-oxoacid ferredoxin oxidoreductase subunit beta: XNR_3672.
  2-Oxoglutarate <=> Succinyl-CoA. 2-Oxoglutarate + CoA + NAD+ <=> Succinyl-CoA + CO2 + NADH + H+ (R08549, EC 1.2.1.105). Catalysed by dihydrolipoyl dehydrogenase: XNR_0677, XNR_4702; multifunctional 2-oxoglutarate metabolism enzyme: XNR_1523.
  L-Glutamate <=> 2-Oxoglutarate. 2 L-Glutamate + NADP+ <=> L-Glutamine + 2-Oxoglutarate + NADPH + H+ (R00114, EC 1.4.1.13). Catalysed by glutamate synthase (NADPH) large chain: XNR_4853; glutamate synthase (NADPH) small chain: XNR_4854.
  L-Glutamate <=> L-Glutamyl 5-phosphate. ATP + L-Glutamate <=> ADP + L-Glutamyl 5-phosphate (R00239, EC 2.7.2.11). Catalysed by glutamate 5-kinase: XNR_4350.
  L-Glutamate <=> N-Acetyl-L-glutamate. Acetyl-CoA + L-Glutamate <=> CoA + N-Acetyl-L-glutamate (R00259, EC 2.3.1.1). Catalysed by amino-acid N-acetyltransferase: XNR_3480; glutamate N-acetyltransferase / amino-acid N-acetyltransferase: XNR_5266; N-acetylglutamate synthase: XNR_1674.
  N-Acetyl-L-glutamate <=> N-Acetyl-L-glutamate 5-phosphate. ATP + N-Acetyl-L-glutamate <=> ADP + N-Acetyl-L-glutamate 5-phosphate (R02649, EC 2.7.2.8). Catalysed by acetylglutamate kinase: XNR_5267.
  L-Glutamate + L-Aspartate 4-semialdehyde <=> 2-Oxoglutarate + L-2,4-Diaminobutanoate (R06977, EC 2.6.1.76). Catalysed by diaminobutyrate-2-oxoglutarate transaminase: XNR_1066, XNR_2515, XNR_4961.
  Links L-2,4-Diaminobutanoate and 1,3-Diaminopropane. L-2,4-Diaminobutanoate <=> 1,3-Diaminopropane + CO2 (R07650, EC 4.1.1.86). Catalysed by L-2,4-diaminobutyrate decarboxylase: XNR_4190, XNR_4864.
  Uroporphyrinogen I <=> Coproporphyrinogen I. Uroporphyrinogen I <=> Coproporphyrinogen I + 4 CO2 (R04972, EC 4.1.1.37). Catalysed by uroporphyrinogen decarboxylase: XNR_0762.
  Coproporphyrinogen III <=> Coproporphyrin III. Coproporphyrinogen III + 3 Oxygen <=> Coproporphyrin III + 3 Hydrogen peroxide (R04178, EC 1.3.3.15). Catalysed by protoporphyrinogen/coproporphyrinogen III oxidase: XNR_0759.
  Protoporphyrin <=> Magnesium protoporphyrin. ATP + Protoporphyrin + Magnesium cation + H2O <=> ADP + Orthophosphate + Magnesium protoporphyrin + 2 H+ (R03877, EC 6.6.1.1). Catalysed by magnesium chelatase subunit D: XNR_4971.
  Heme <=> Heme O. Heme + H2O + trans,trans-Farnesyl diphosphate <=> Heme O + Diphosphate (R07411, EC 2.5.1.141). Catalysed by heme o synthase: XNR_4930.
  Heme O <=> Heme A. Heme O + H2O + 2 Acceptor <=> Heme A + 2 Reduced acceptor (R07412, EC 1.17.99.9). Catalysed by heme a synthase: XNR_4933.
  Heme <=> Biliverdin. Heme + 6 Reduced ferredoxin + 3 Oxygen + 6 H+ <=> Biliverdin + Fe2+ + CO + 6 Oxidized ferredoxin + 3 H2O (R11579, EC 1.14.15.20). Catalysed by heme oxygenase (biliverdin-producing, ferredoxin): XNR_4617.
  3-Phospho-D-glycerate <=> 3-Phospho-D-glyceroyl phosphate. ATP + 3-Phospho-D-glycerate <=> ADP + 3-Phospho-D-glyceroyl phosphate (R01512, EC 2.7.2.3). Catalysed by phosphoglycerate kinase: XNR_4920.
  3-Phospho-D-glycerate <=> 3-Phosphonooxypyruvate. 3-Phospho-D-glycerate + NAD+ <=> 3-Phosphonooxypyruvate + NADH + H+ (R01513, EC 1.1.1.95). Catalysed by D-3-phosphoglycerate dehydrogenase / 2-oxoglutarate reductase: XNR_1318.
  L-Serine <=> Pyruvate. L-Serine <=> Pyruvate + Ammonia (R00220, EC 4.3.1.17, 4.3.1.19). Catalysed by L-serine dehydratase: XNR_1362; threonine dehydratase: XNR_0081, XNR_3281, XNR_4041.
  L-Serine <=> O-Phospho-L-serine. O-Phospho-L-serine + H2O <=> L-Serine + Orthophosphate (R00582, EC 3.1.3.3). Catalysed by phosphoserine phosphatase: XNR_5015.
  O-Phospho-L-serine <=> 3-Phosphonooxypyruvate. O-Phospho-L-serine + 2-Oxoglutarate <=> 3-Phosphonooxypyruvate + L-Glutamate (R04173, EC 2.6.1.52). Catalysed by phosphoserine aminotransferase: XNR_2290.
  L-Serine <=> L-Cysteine. L-Serine + Hydrogen sulfide <=> L-Cysteine + H2O (R00891, EC 4.2.1.22). Catalysed by cystathionine beta-synthase: XNR_1985.
  L-Serine <=> L-Cystathionine. L-Serine + L-Homocysteine <=> L-Cystathionine + H2O (R01290, EC 4.2.1.22). Catalysed by cystathionine beta-synthase: XNR_1985.
  L-Cystathionine <=> L-Cysteine. L-Cystathionine + H2O <=> L-Cysteine + Ammonia + 2-Oxobutanoate (R01001, EC 4.4.1.1). Catalysed by cystathionine gamma-lyase: XNR_2948.
  L-Cystathionine <=> L-Homocysteine. L-Cystathionine + H2O <=> L-Homocysteine + Ammonia + Pyruvate (R01286, EC 4.4.1.13). Catalysed by cysteine-S-conjugate beta-lyase: XNR_3196.
  L-Homocysteine <=> L-Methionine. 5-Methyltetrahydrofolate + L-Homocysteine <=> Tetrahydrofolate + L-Methionine (R00946, EC 2.1.1.13). Catalysed by 5-methyltetrahydrofolate--homocysteine methyltransferase: XNR_5171.
  2-(2'-Methylthio)ethylmalic acid <=> 3-(2'-Methylthio)ethylmalic acid (R08620, EC 4.2.1.170). Catalysed by 3-isopropylmalate/(R)-2-methylmalate dehydratase large subunit: XNR_1255.
  2-Oxo-5-methylthiopentanoic acid <=> Homomethionine. 2-Oxo-5-methylthiopentanoic acid + L-Amino acid <=> Homomethionine + 2-Oxo acid (R08622, EC 2.6.1.-). Catalysed by branched-chain amino acid aminotransferase: XNR_1304, XNR_4438, XNR_5309.
  L-Homocysteine <=> L-Methionine. 5-Methyltetrahydropteroyltri-L-glutamate + L-Homocysteine <=> Tetrahydropteroyltri-L-glutamate + L-Methionine (R04405, EC 2.1.1.14). Catalysed by 5-methyltetrahydropteroyltriglutamate--homocysteine methyltransferase: XNR_0885.
  L-Homocysteine <=> L-Methionine. S-Methyl-L-methionine + L-Homocysteine <=> 2 L-Methionine (R11063, EC 2.1.1.10). Catalysed by homocysteine S-methyltransferase: XNR_0699.
  D-Glycerate <=> 2-Phospho-D-glycerate. D-Glycerate + ATP <=> 2-Phospho-D-glycerate + ADP (R08572, EC 2.7.1.165). Catalysed by glycerate 2-kinase: XNR_0463, XNR_4735.
  2-Phospho-D-glycerate <=> Phosphoenolpyruvate. 2-Phospho-D-glycerate <=> Phosphoenolpyruvate + H2O (R00658, EC 4.2.1.11). Catalysed by enolase 1/2/3: XNR_2005, XNR_2219.
  2-Phospho-D-glycerate <=> 3-Phospho-D-glycerate (R01518, EC 5.4.2.11). Catalysed by 2,3-bisphosphoglycerate-dependent phosphoglycerate mutase: XNR_3385; 2,3-bisphosphoglycerate-dependent phosphoglycerate mutase: XNR_2045, XNR_2381.
  Ammonia <=> L-Glutamine. L-Glutamine + H2O <=> L-Glutamate + Ammonia (R00256, EC 3.5.1.2, 6.3.5.5). Catalysed by glutaminase: XNR_3855; carbamoyl-phosphate synthase large subunit: XNR_5368; carbamoyl-phosphate synthase small subunit: XNR_5367; phosphoribosylformylglycinamidine synthase subunit PurQ / glutaminase: XNR_2845.
  L-Proline <=> (S)-1-Pyrroline-5-carboxylate. L-Proline + NAD+ <=> (S)-1-Pyrroline-5-carboxylate + NADH + H+ (R01248, EC 1.5.1.2). Catalysed by pyrroline-5-carboxylate reductase: XNR_1867, XNR_3512.
  L-Proline <=> (S)-1-Pyrroline-5-carboxylate. L-Proline + NADP+ <=> (S)-1-Pyrroline-5-carboxylate + NADPH + H+ (R01251, EC 1.5.1.2). Catalysed by pyrroline-5-carboxylate reductase: XNR_1867, XNR_3512.
  L-Proline <=> (S)-1-Pyrroline-5-carboxylate. L-Proline + Quinone <=> (S)-1-Pyrroline-5-carboxylate + Hydroquinone (R01253, EC 1.5.5.2). Catalysed by proline dehydrogenase: XNR_1312.
  ATP + Glycerol <=> ADP + sn-Glycerol 3-phosphate (R00847, EC 2.7.1.30). Catalysed by glycerol kinase: XNR_5168, XNR_5754.
  Links sn-Glycerol 3-phosphate and Glycerol. sn-Glycerol 3-phosphate + H2O <=> Glycerol + Orthophosphate (R00841, EC 3.1.3.21). Catalysed by glycerol-1-phosphatase: XNR_5036.
  Links D-Glyceraldehyde and D-Glycerate. D-Glyceraldehyde + NAD+ + H2O <=> D-Glycerate + NADH + H+ (R01752, EC 1.2.1.3). Catalysed by aldehyde dehydrogenase (NAD+): XNR_3418, XNR_4007.
  CDP-diacylglycerol <=> Phosphatidylserine. CDP-diacylglycerol + L-Serine <=> CMP + Phosphatidylserine (R01800, EC 2.7.8.8). Catalysed by CDP-diacylglycerol---serine O-phosphatidyltransferase: XNR_0462, XNR_3542.
  Phosphatidylserine <=> Phosphatidylethanolamine. Phosphatidylserine <=> Phosphatidylethanolamine + CO2 (R02055, EC 4.1.1.65). Catalysed by phosphatidylserine decarboxylase: XNR_0461.
  Phosphatidate <=> CDP-diacylglycerol. CTP + Phosphatidate <=> Diphosphate + CDP-diacylglycerol (R01799, EC 2.7.7.41). Catalysed by phosphatidate cytidylyltransferase: XNR_1196, XNR_1308.
  Phosphatidate <=> 1-Acyl-sn-glycerol 3-phosphate. Phosphatidate + CoA <=> 1-Acyl-sn-glycerol 3-phosphate + Acyl-CoA (R02241, EC 2.3.1.51). Catalysed by 1-acyl-sn-glycerol-3-phosphate acyltransferase: XNR_1309, XNR_4758, XNR_5063, XNR_5281, XNR_5575.
